One subsystem of Bacteroides ovatus ATCC 8483 (cgj-tang/MAMBO_MCMC_run), a genome-scale metabolic model of Bacteroides ovatus ATCC 8483: 4 reactions and 10 genes.
The model file names no subsystems; reactions are grouped by the subsystem or pathway that their identifiers have in BiGG, VMH, KEGG or MetaCyc, so a group may be only a fragment of its pathway.

1. acetyl-CoA carboxylase, EC 6.4.1.2
   Acetyl-CoA + ATP + Bicarbonate → ADP + H+ + Malonyl-CoA + phosphate  (cytosol)
   Genes: 0000000.0.peg.1070 [g30] or 0000000.0.peg.1323 [g31] or 0000000.0.peg.2262 [g32]

2. Malonyl-CoA-ACP transacylase, EC 2.3.1.85
   acyl carrier protein + Malonyl-CoA ⇌ CoA + Malonyl-[acyl-carrier protein]  (cytosol)
   Genes: 0000000.0.peg.262 [g5]

3. beta-ketoacyl-ACP synthase, EC 2.3.1.41
   Acetyl-ACP + H+ + Malonyl-[acyl-carrier protein] → acyl carrier protein + Acetoacetyl-ACP + CO2  (cytosol)
   Genes: (0000000.0.peg.1327 [g15] and 0000000.0.peg.1438 [g16] and 0000000.0.peg.1440 [g17] and 0000000.0.peg.1446 [g18] and 0000000.0.peg.3461 [g19]) or (0000000.0.peg.1327 [g15] and 0000000.0.peg.2160 [g20]) or (0000000.0.peg.1440 [g17] and 0000000.0.peg.3461 [g19]) or (0000000.0.peg.2160 [g20] and 0000000.0.peg.3461 [g19])

4. Acetyl-CoA ACP transacylase, EC 2.3.1.38
   acyl carrier protein + Acetyl-CoA ⇌ Acetyl-ACP + CoA  (cytosol)
   Genes: (0000000.0.peg.1327 [g15] and 0000000.0.peg.1438 [g16] and 0000000.0.peg.1440 [g17] and 0000000.0.peg.3461 [g19]) or (0000000.0.peg.1327 [g15] and 0000000.0.peg.2160 [g20]) or (0000000.0.peg.1440 [g17] and 0000000.0.peg.3461 [g19]) or (0000000.0.peg.2160 [g20] and 0000000.0.peg.3461 [g19])

Subsystem: Membrane Lipid Metabolism